reduced_model_S11 (LewisLabUCSD/iCHO3K): ALANINE AND ASPARTATE METABOLISM
Organism: an organism or community that the file does not name
9 reactions and 9 genes.

- l-asparagine + h2o → l-aspartate(1-) + ammonium in the mitochondrion. L-asparaginase (mitochondrial) (EC 3.5.1.1, 3.5.1.38, 3.5.5.4), encoded by Asrgl1.
- l-aspartate(1-) + 2-oxoglutarate ⇌ l-glutamate(1-) + oxaloacetate in the mitochondrion. aspartate transaminase (EC 2.6.1.1), encoded by Got2.
- d-aspartate(1-) + h2o + o2 → hydrogen peroxide + ammonium + oxaloacetate in the peroxisome. D-aspartate oxidase, peroxisomal (EC 1.4.3.1, 1.4.3.15), encoded by Ddo.
- h2o + 2-oxoglutaramate → ammonium + 2-oxoglutarate in the cytosol. 2-Oxoglutaramate amidohydrolase (EC 3.5.1.111, 3.5.1.3), encoded by Nit2.
- l-aspartate(1-) + 2-oxoglutarate ⇌ l-glutamate(1-) + oxaloacetate in the cytosol. aspartate transaminase (EC 2.6.1.1), encoded by Got1 or Got1l1.
- ammonium [cytosol] + 2-oxoglutarate [cytosol] ⇌ h2o [endoplasmic reticulum] + 4-oxoglutaramate [cytosol]. GAUGE-R00270, encoded by Tat or Nit2.
- l-alanine ⇌ d-alanine in the cytosol. alanine racemase (EC 5.1.1.1), encoded by Plpbp.
- l-asparagine + h2o → l-aspartate(1-) + ammonium in the cytosol. L-asparaginase (EC 3.5.1.1, 3.5.1.38, 3.5.5.4), encoded by Asrgl1.
- l-aspartate(1-) + atp c10h12n5o13p3 + h2o + l-glutamine → amp c10h12n5o7p + H+ + diphosphate + l-asparagine + l-glutamate(1-) in the cytosol. asparagine synthase (glutamine-hydrolysing) (EC 6.3.5.4), encoded by Asns.

Genes: Asrgl1, Asns, Got1, Got1l1, Got2, Ddo, Tat, Nit2, Plpbp